Nitrogen cycle - Nocardioides okcheonensis
KEGG pathway noq01310
Organism: Nocardioides okcheonensis (Prokaryotes > Bacteria > Actinomycetota > Nocardioides)
Derived from the reference map by orthology, which does not show that the pathway is active here.
Class: Pathway map

## Dissimilatory nitrate reduction, nitrate => ammonia (module M00530, partly present)
Step 1: Nitrate => Nitrite. Nitrite + Acceptor + H2O <=> Nitrate + Reduced acceptor (R00798, EC 1.7.99.-). Catalysed by nitrate reductase / nitrite oxidoreductase, alpha subunit: LN652_00030; nitrate reductase / nitrite oxidoreductase, beta subunit: narH (LN652_00035); nitrate reductase gamma subunit: narI (LN652_00045). Alternatively: Nitrate + Hydroquinone <=> Nitrite + Quinone + H2O (R09497, EC 1.7.5.1). Catalysed by nitrate reductase / nitrite oxidoreductase, alpha subunit: LN652_00030; nitrate reductase / nitrite oxidoreductase, beta subunit: narH; nitrate reductase gamma subunit: narI.
Step 2: Nitrite => Ammonia. Reaction R00787 or R05712. No gene is listed for this step.
